EMBL GEMs Mycobacterium diernhoferi Bard: Nucleotide Salvage Pathway
Organism: Mycobacterium diernhoferi Bard
80 reactions and 61 genes.
The model file names no subsystems; reactions are grouped by the subsystem or pathway that their identifiers have in BiGG, VMH, KEGG or MetaCyc, so a group may be only a fragment of its pathway.

1. Adenosine deaminase (ADA), EC 3.5.4.4
   Adenosine + H+ + H2O -> Inosine + Ammonium  (cytosol)
   Genes: WP_073856527.1

2. Inosine hydrolase (INSH), EC 3.2.2.8
   H2O + Inosine -> Hypoxanthine + D-Ribose  (cytosol)
   Genes: WP_073856570.1

3. Hypoxanthine dehydrogenase (HXAND), EC 1.17.1.4
   H2O + Hypoxanthine + NAD+ -> H+ + NADH + Xanthine  (cytosol)
   Genes: WP_073856670.1

4. Purine-nucleoside phosphorylase (Xanthosine) (PUNP7), EC 2.4.2.1
   Phosphate + Xanthosine <-> Alpha-D-Ribose 1-phosphate + Xanthine  (cytosol)
   Genes: WP_073859582.1

5. Purine-nucleoside phosphorylase (Adenosine) (PUNP1), EC 2.4.2.1
   Adenosine + Phosphate <-> Adenine + Alpha-D-Ribose 1-phosphate  (cytosol)
   Genes: WP_073859582.1

6. Adenine deaminase (ADD), EC 3.5.4.2
   Adenine + H+ + H2O -> Hypoxanthine + Ammonium  (cytosol)
   Genes: WP_073856887.1

7. Hypoxanthine phosphoribosyltransferase (Hypoxanthine) (HXPRT), EC 2.4.2.8
   Hypoxanthine + 5-Phospho-alpha-D-ribose 1-diphosphate -> IMP + Diphosphate  (cytosol)
   Genes: WP_073856874.1

8. Purine-nucleoside phosphorylase (Inosine) (PUNP5), EC 2.4.2.15
   Inosine + Phosphate <-> Hypoxanthine + Alpha-D-Ribose 1-phosphate  (cytosol)
   Genes: WP_073859582.1

9. Purine-nucleoside phosphorylase (Deoxyinosine) (PUNP6), EC 2.4.2.4
   Deoxyinosine + Phosphate <-> 2-Deoxy-D-ribose 1-phosphate + Hypoxanthine  (cytosol)
   Genes: WP_073859582.1

10. Purine-nucleoside phosphorylase (Deoxyadenosine) (PUNP2), EC 2.4.2.1
   Deoxyadenosine + Phosphate <-> 2-Deoxy-D-ribose 1-phosphate + Adenine  (cytosol)
   Genes: WP_073859582.1

11. Purine-nucleoside phosphorylase (Deoxyguanosine) (PUNP4), EC 2.4.2.4
   Deoxyguanosine + Phosphate <-> 2-Deoxy-D-ribose 1-phosphate + Guanine  (cytosol)
   Genes: WP_073859582.1

12. Thymidine phosphorylase (TMDPP), EC 2.4.2.4
   Phosphate + Thymidine <-> 2-Deoxy-D-ribose 1-phosphate + Thymine  (cytosol)
   Genes: WP_079244666.1

13. Guanine deaminase (GUAD), EC 3.5.4.3
   Guanine + H+ + H2O -> Ammonium + Xanthine  (cytosol)
   Genes: WP_079244292.1

14. Xanthine dehydrogenase (XAND), EC 1.17.1.4
   H2O + NAD+ + Xanthine -> H+ + NADH + Urate  (cytosol)
   Genes: WP_073856670.1 or WP_073857017.1

15. Purine-nucleoside phosphorylase (Guanosine) (PUNP3), EC 2.4.2.15
   Guanosine + Phosphate <-> Guanine + Alpha-D-Ribose 1-phosphate  (cytosol)
   Genes: WP_073859582.1

16. Pyrimidine-nucleoside phosphorylase (uracil) (PYNP2r), EC 2.4.2.3
   Phosphate + Uridine <-> Alpha-D-Ribose 1-phosphate + Uracil  (cytosol)

17. Uracil phosphoribosyltransferase (UPPRT), EC 2.4.2.9
   5-Phospho-alpha-D-ribose 1-diphosphate + Uracil -> Diphosphate + UMP  (cytosol)
   Genes: WP_073854611.1 or WP_073856475.1 or WP_073859576.1

18. UMP kinase (UMPK), EC 2.7.4.4
   ATP + UMP <-> ADP + UDP  (cytosol)
   Genes: WP_073856103.1 or WP_073858231.1

19. Adenine phosphoribosyltransferase (ADPT), EC 2.4.2.8
   Adenine + 5-Phospho-alpha-D-ribose 1-diphosphate -> AMP + Diphosphate  (cytosol)
   Genes: WP_073854498.1

20. Adenylate kinase (ADK1), EC 2.7.4.3
   AMP + ATP <-> 2 ADP  (cytosol)
   Genes: WP_073856327.1

21. Adentylate kinase (GTP) (ADK3), EC 2.7.4.4
   AMP + GTP <-> ADP + GDP  (cytosol)
   Genes: WP_073856327.1

22. Adenylate cyclase (ADNCYC), EC 4.6.1.1
   ATP -> CAMP + Diphosphate  (cytosol)
   Genes: WP_073853009.1 or WP_073854238.1 or WP_073856432.1 or WP_073858338.1 or WP_073858694.1 or WP_073859342.1

23. 3',5'-cyclic-nucleotide phosphodiesterase (PDE1), EC 3.1.4.53
   CAMP + H2O -> AMP + H+  (cytosol)
   Genes: WP_073858620.1

24. Adenosine kinase (ADNK1), EC 2.7.1.74
   Adenosine + ATP -> ADP + AMP + H+  (cytosol)
   Genes: WP_073854090.1

25. Ap4A synthetase (AP4AS), EC 2.7.7
   2 ATP + H+ -> P1,P4-Bis(5'-adenosyl) tetraphosphate + Diphosphate  (cytosol)
   Genes: WP_073859357.1

26. Ap4A hydrolase (AP4AH), EC 3.6.1.41
   P1,P4-Bis(5'-adenosyl) tetraphosphate + H2O -> 2 ADP + 2 H+  (cytosol)
   Genes: WP_073857552.1

27. ATP amine hydrolysis (spontaneous) (ATPHs), EC 3.5.4.18
   ATP + H+ + H2O -> ITP + Ammonium  (cytosol)
   Genes: none (spontaneous)

28. Adentylate kinase (ITP) (ADK4)
   AMP + ITP <-> ADP + IDP  (cytosol)
   Genes: WP_073856327.1

29. Nucleoside-triphosphatase (ITP) (NTP10), EC 3.6.1.5
   H2O + ITP -> H+ + IDP + Phosphate  (cytosol)
   Genes: WP_073857733.1

30. Nucleoside triphosphate pyrophosphorylase (itp) (NTPP9), EC 3.6.1.8
   H2O + ITP -> H+ + IMP + Diphosphate  (cytosol)
   Genes: WP_073854273.1

31. Cytosine deaminase (CSND), EC 3.5.4.1
   Cytosine + H+ + H2O -> Ammonium + Uracil  (cytosol)
   Genes: WP_073853450.1 or WP_073857236.1

32. Cytidine deaminase (CYTD), EC 3.5.4.5
   Cytidine + H+ + H2O -> Ammonium + Uridine  (cytosol)
   Genes: WP_073856578.1

33. Cytidylate kinase (CMP) (CYTK1), EC 2.7.4.25
   ATP + CMP <-> ADP + CDP  (cytosol)
   Genes: WP_073858231.1

34. Nucleoside-diphosphate kinase (ATP:CDP) (NDPK3), EC 2.7.4.6
   ATP + CDP <-> ADP + CTP  (cytosol)
   Genes: WP_073853572.1

35. Nucleoside-triphosphatase (CTP) (NTP5), EC 3.6.1.5
   CTP + H2O -> CDP + H+ + Phosphate  (cytosol)
   Genes: WP_073857733.1

36. Ribonucleoside-diphosphate reductase (CDP) (RNDR3), EC 1.17.4.1
   CDP + Reduced thioredoxin -> DCDP + H2O + Oxidized thioredoxin  (cytosol)
   Genes: WP_073854758.1 or WP_073858477.1 or (WP_073855876.1 and WP_073855924.1)

37. Cytidylate kinase (dCMP) (CYTK2), EC 2.7.4.25
   ATP + DCMP <-> ADP + DCDP  (cytosol)
   Genes: WP_073858231.1

38. Nucleoside-diphosphate kinase (ATP:dCDP) (NDPK7), EC 2.7.4.6
   ATP + DCDP <-> ADP + DCTP  (cytosol)
   Genes: WP_073853572.1

39. DCTP deaminase (DCTPD), EC 3.5.4.13
   DCTP + H+ + H2O -> DUTP + Ammonium  (cytosol)
   Genes: WP_073855640.1

40. DUTP diphosphatase (DUTPDP), EC 3.6.1.23
   DUTP + H2O -> DUMP + H+ + Diphosphate  (cytosol)
   Genes: WP_073857494.1

41. Thymidylate synthase (TMDS), EC 2.1.1.45
   DUMP + 5,10-Methylenetetrahydrofolate -> 7,8-Dihydrofolate + DTMP  (cytosol)
   Genes: WP_073857420.1 or WP_079244155.1

42. DTMP kinase (DTMPK), EC 2.7.4.9
   ATP + DTMP <-> ADP + DTDP  (cytosol)
   Genes: WP_073857720.1

43. Nucleoside-diphosphate kinase (ATP:dTDP) (NDPK4), EC 2.7.4.6
   ATP + DTDP <-> ADP + DTTP  (cytosol)
   Genes: WP_073853572.1

44. Nucleoside triphosphate pyrophosphorylase (dttp) (NTPP7), EC 3.6.1.19
   DTTP + H2O -> DTMP + H+ + Diphosphate  (cytosol)
   Genes: WP_073858865.1

45. Nucleoside-diphosphate kinase (ATP:dUDP) (NDPK6), EC 2.7.4.6
   ATP + DUDP <-> ADP + DUTP  (cytosol)
   Genes: WP_073853572.1

46. Nucleoside triphosphate pyrophosphorylase (dctp) (NTPP3), EC 3.6.1.65
   DCTP + H2O -> DCMP + H+ + Diphosphate  (cytosol)
   Genes: WP_073855150.1 or WP_073858811.1 or WP_073858865.1 or WP_079244412.1

47. Nucleoside triphosphate pyrophosphorylase (ctp) (NTPP4), EC 3.6.1.8
   CTP + H2O -> CMP + H+ + Diphosphate  (cytosol)
   Genes: WP_073855150.1 or WP_073858811.1 or WP_073858865.1 or WP_079244412.1

48. Ribonucleoside triphosphate reductase  CTP (RNTR3), EC 1.17.4.2
   CTP + Reduced thioredoxin -> DCTP + H2O + Oxidized thioredoxin  (cytosol)
   Genes: WP_073854758.1 or WP_073856852.1

49. Diguanylate cyclase (DGUNC)
   2 GTP -> 2 Diphosphate + Cyclic diguanosine monophosphate  (cytosol)
   Genes: WP_073853904.1 or WP_073854190.1 or WP_073855201.1 or WP_073855803.1 or WP_073857249.1 or WP_073857513.1 or WP_073857569.1 or WP_073859057.1 or WP_073859480.1 or WP_079244493.1

50. GTP diphosphohydrolase (GTPH1), EC 3.6.1.5
   GTP + 2 H2O -> GMP + 2 H+ + 2 Phosphate  (cytosol)
   Genes: WP_073854500.1

51. Guanylate kinase (GMP:ATP) (GK1), EC 2.7.4.8
   ATP + GMP <-> ADP + GDP  (cytosol)
   Genes: WP_073854625.1

52. GTP amine hydrolysis (spontaneous) (GTPHs)
   GTP + H+ + H2O -> Ammonium + XTP  (cytosol)
   Genes: none (spontaneous)

53. Nucleoside triphosphate pyrophosphorylase (xtp) (NTPP11), EC 3.6.1.66
   H2O + XTP -> H+ + Diphosphate + Xanthosine 5'-phosphate  (cytosol)
   Genes: WP_073854273.1

54. Guanylate cyclase (GUACYC), EC 4.6.1.2
   GTP -> 3',5'-Cyclic GMP + Diphosphate  (cytosol)
   Genes: WP_073858694.1

55. 3',5'-cyclic-nucleotide phosphodiesterase (PDE4), EC 3.1.4.35
   3',5'-Cyclic GMP + H2O -> GMP + H+  (cytosol)

56. Linear diguanylate phosphodiesterase (LDGUNPD)
   H2O + 5-Phosphoguanylyl(3->5)guanosine -> 2 GMP + H+  (cytosol)

57. Nucleoside-diphosphate kinase (ATP:GDP) (NDPK1), EC 2.7.4.6
   ATP + GDP <-> ADP + GTP  (cytosol)
   Genes: WP_073853572.1

58. Nucleoside-diphosphate kinase (ATP:UDP) (NDPK2), EC 2.7.4.6
   ATP + UDP <-> ADP + UTP  (cytosol)
   Genes: WP_073853572.1

59. Nucleoside triphosphate pyrophosphorylase (utp) (NTPP8), EC 3.6.1.8
   H2O + UTP -> H+ + Diphosphate + UMP  (cytosol)
   Genes: WP_073858865.1

60. Ribonucleoside triphosphate reductase  UTP (RNTR4), EC 1.17.4.2
   Reduced thioredoxin + UTP -> DUTP + H2O + Oxidized thioredoxin  (cytosol)
   Genes: WP_073854758.1 or WP_073856852.1

61. Nicotinate-nucleotide adenylyltransferase (NNATr), EC 2.7.7.18
   ATP + H+ + Nicotinate D-ribonucleotide <-> Deamino-NAD+ + Diphosphate  (cytosol)
   Genes: WP_073854345.1

62. Nucleoside-triphosphatase (GTP) (NTP3), EC 3.6.5.6
   GTP + H2O -> GDP + H+ + Phosphate  (cytosol)
   Genes: WP_073857733.1

63. Nucleoside triphosphate pyrophosphorylase (gtp) (NTPP2), EC 3.6.1.8
   GTP + H2O -> GMP + H+ + Diphosphate  (cytosol)
   Genes: WP_073858865.1

64. Nucleoside triphosphate pyrophosphorylase (atp) (NTPP6), EC 3.6.1.8
   ATP + H2O -> AMP + H+ + Diphosphate  (cytosol)
   Genes: WP_073858865.1

65. Nucleoside triphosphate tripolyhydrolase (NTPTP2)
   GTP + H2O -> Guanosine + Inorganic triphosphate  (cytosol)
   Genes: WP_073853799.1

66. Ribonucleoside-diphosphate reductase (ADP) (RNDR1), EC 1.17.4.1
   ADP + Reduced thioredoxin -> DADP + H2O + Oxidized thioredoxin  (cytosol)
   Genes: WP_073854758.1 or WP_073858477.1

67. Deoxyadenylate kinase (DADK), EC 2.7.4.3
   ATP + DAMP <-> ADP + DADP  (cytosol)
   Genes: WP_073858471.1

68. Nucleoside-diphosphate kinase (ATP:dADP) (NDPK8), EC 2.7.4.6
   ATP + DADP <-> ADP + DATP  (cytosol)
   Genes: WP_073853572.1

69. Nucleoside triphosphate pyrophosphorylase (datp) (NTPP5), EC 3.6.1.19
   DATP + H2O -> DAMP + H+ + Diphosphate  (cytosol)
   Genes: WP_073858865.1

70. 5'-nucleotidase (dAMP) (NTD6), EC 3.1.3.89
   DAMP + H2O -> Deoxyadenosine + Phosphate  (cytosol)

71. Deoxyadenosine deaminase (DADA), EC 3.5.4.4
   Deoxyadenosine + H+ + H2O -> Deoxyinosine + Ammonium  (cytosol)

72. Ribonucleoside-diphosphate reductase (GDP) (RNDR2), EC 1.17.4.1
   GDP + Reduced thioredoxin -> DGDP + H2O + Oxidized thioredoxin  (cytosol)
   Genes: WP_073854758.1 or WP_073858477.1 or (WP_073855876.1 and WP_073855924.1)

73. Deoxyguanylate kinase (dGMP:ATP) (DGK1), EC 2.7.4.8
   ATP + DGMP <-> ADP + DGDP  (cytosol)
   Genes: WP_073854625.1

74. Nucleoside-diphosphate kinase (ATP:dGDP) (NDPK5), EC 2.7.4.6
   ATP + DGDP <-> ADP + DGTP  (cytosol)
   Genes: WP_073853572.1

75. Nucleoside triphosphate pyrophosphorylase (dgtp) (NTPP1), EC 3.6.1.19
   DGTP + H2O -> DGMP + H+ + Diphosphate  (cytosol)
   Genes: WP_073858865.1

76. Nucleoside triphosphate tripolyhydrolase (NTPTP1), EC 3.1.5.1
   DGTP + H2O -> Deoxyguanosine + Inorganic triphosphate  (cytosol)
   Genes: WP_073853799.1

77. Ribonucleoside-diphosphate reductase (UDP) (RNDR4), EC 1.17.4.1
   Reduced thioredoxin + UDP -> DUDP + H2O + Oxidized thioredoxin  (cytosol)
   Genes: WP_073854758.1 or WP_073858477.1

78. Ribonucleoside triphosphate reductase  ATP (RNTR1), EC 1.17.4.2
   ATP + Reduced thioredoxin -> DATP + H2O + Oxidized thioredoxin  (cytosol)
   Genes: WP_073854758.1 or WP_073856852.1

79. Ribonucleoside-triphosphate reductase (ATP) (flavodoxin) (RNTR1c)
   ATP + Flavodoxin (reduced) - obsolete -> DATP + H2O + Flavodoxin (oxidized) - obsolete  (cytosol)

80. Ribonucleoside triphosphate reductase  GTP (RNTR2), EC 1.17.4.2
   GTP + Reduced thioredoxin -> DGTP + H2O + Oxidized thioredoxin  (cytosol)
   Genes: WP_073854758.1 or WP_073856852.1